One subsystem of Lactobacillus fermentum strain VRI-003 (Tjmoutinho/Lactobacillus), a genome-scale metabolic model of Limosilactobacillus fermentum: 11 reactions and 13 genes.
The model file names no subsystems; reactions are grouped by the subsystem or pathway that their identifiers have in BiGG, VMH, KEGG or MetaCyc, so a group may be only a fragment of its pathway.

- H2O + NADP + 4-Oxobutanoate => NADPH + Succinate + 2 H+ in the cytosol. Succinate-semialdehyde:NADP+ oxidoreductase (EC 1.2.1.16, 1.2.1.79), encoded by 1613_._132_._peg_._46.
- H2O + N-Acetyl-L-aspartate <=> Acetate + L-Aspartate in the cytosol. N-Acetyl-L-aspartate amidohydrolase (EC 3.5.1.15), encoded by 1613_._132_._peg_._1513.
- H2O + ATP + L-Aspartate + L-Glutamine => PPi + AMP + L-Glutamate + 2 H+ + L-Asparagine in the cytosol. L-aspartate:L-glutamine amido-ligase (AMP-forming) (EC 6.3.5.4), encoded by 1613_._132_._peg_._668.
- ATP + NH3 + L-Glutamate => ADP + Phosphate + L-Glutamine + H+ in the cytosol. L-Glutamate:ammonia ligase (ADP-forming) (EC 6.3.1.2), encoded by 1613_._132_._peg_._1392.
- 2-Oxoglutarate + L-Aspartate <=> L-Glutamate + Oxaloacetate in the cytosol. L-Aspartate:2-oxoglutarate aminotransferase (EC 2.6.1.1), encoded by 1613_._132_._peg_._1147 or 1613_._132_._peg_._1201 or 1613_._132_._peg_._320 or 1613_._132_._peg_._999.
- ATP + NH3 + L-Aspartate => PPi + AMP + 2 H+ + L-Asparagine in the cytosol. L-Aspartate:ammonia ligase (AMP-forming) (EC 6.3.1.1, 6.3.5.4), encoded by 1613_._132_._peg_._1789.
- ATP + L-Aspartate + Citrulline <=> PPi + AMP + 2 H+ + L-Argininosuccinate in the cytosol. L-Citrulline:L-aspartate ligase (AMP-forming) (EC 6.3.4.5), encoded by 1613_._132_._peg_._1814.
- L-Argininosuccinate <=> L-Arginine + Fumarate in the cytosol. 2-(Nomega-L-arginino)succinate arginine-lyase (fumarate-forming) (EC 4.3.2.1), encoded by 1613_._132_._peg_._1813.
- L-Alanine + Glyoxalate <=> Pyruvate + Glycine in the cytosol. L-Alanine:glyoxylate aminotransferase (EC 2.6.1.44), encoded by 1613_._132_._peg_._174 and 1613_._132_._peg_._174.
- H2O + NAD + 4-Oxobutanoate => NADH + Succinate + 2 H+ in the cytosol. Succinate-semialdehyde:NAD+ oxidoreductase (EC 1.2.1.16, 1.2.1.24), encoded by 1613_._132_._peg_._46.
- H2O + 2 ATP + CO2 + NH3 <=> 2 ADP + Phosphate + 3 H+ + Carbamoylphosphate in the cytosol. Carbon-dioxide:ammonia ligase (ADP-forming,carbamate-phosphorylating) (EC 6.3.4.16, 6.3.4.16-), encoded by 1613_._132_._peg_._215.

Genes: 1613_._132_._peg_._46, 1613_._132_._peg_._668, 1613_._132_._peg_._1813, 1613_._132_._peg_._1513, 1613_._132_._peg_._1789, 1613_._132_._peg_._174, 1613_._132_._peg_._1392, 1613_._132_._peg_._215, 1613_._132_._peg_._1147, 1613_._132_._peg_._1201, 1613_._132_._peg_._320, 1613_._132_._peg_._999, 1613_._132_._peg_._1814

Subsystem: Alanine, aspartate and glutamate metabolism